Aminoacyl-tRNA biosynthesis in Rhodothermus marinus SG0.5JP17-172
Subsystem of Path2Models BMID000000140808, a genome-scale metabolic model of Rhodothermus marinus SG0.5JP17-172. It holds 26 reactions and 47 genes.
The model assigns no subsystems; reactions are grouped by the KEGG pathway of their KEGG reaction, so a group may be only a fragment of its pathway. Arrows are two-way because the pipeline did not curate directions.

1. 10-Formyltetrahydrofolate:L-methionyl-tRNA N-formyltransferase, EC 2.1.2.9
   (6S)-5,6,7,8-tetrahydrofolate + N-formylmethionyl-tRNA(fMet) <-> 10-formyltetrahydrofolate(2-) + Met-tRNA(Met)  (intracellular)
   Genes: Rhom172_2560

2. L-Methionine:tRNAMet ligase (AMP-forming), EC 6.1.1.10
   H(+) + diphosphate(3-) + AMP + Met-tRNA(Met) <-> ATP + L-methionine zwitterion + tRNA(Met)  (intracellular)
   Genes: Rhom172_1222 or MetaCyc_GJAN_1253_MONOMER

3. L-Cysteine:tRNA(Cys) ligase (AMP-forming), EC 6.1.1.16
   H(+) + ATP + L-cysteine zwitterion + tRNA(Cys) <-> diphosphate(3-) + AMP + L-cysteinyl-tRNA(Cys)  (intracellular)
   Genes: Rhom172_2075 or MetaCyc_GJAN_2117_MONOMER

4. L-glutamate:tRNA(Glu) ligase (AMP-forming), EC 6.1.1.17, 6.1.1.24
   ATP + L-glutamate + tRNA(Glu) <-> diphosphate(3-) + AMP + L-glutamyl-tRNA(Glu)  (intracellular)
   Genes: Rhom172_1332 or MetaCyc_GJAN_1366_MONOMER

5. Glu-tRNA(Gln):L-glutamine amido-ligase(ADP-forming), EC 6.3.5.7
   H2O + ATP + L-glutamine zwitterion + L-glutamyl-tRNA(Glu) <-> 2 H(+) + ADP + L-glutamate + Gln-tRNA(Gln) + phosphate  (intracellular)
   Genes: Rhom172_0565 or Rhom172_0669 or Rhom172_1536 or Rhom172_2509 or MetaCyc_GJAN_579_MONOMER or MetaCyc_GJAN_2556_MONOMER

6. L-Glutamine:tRNA(Gln) ligase (AMP-forming), EC 6.1.1.18
   H(+) + diphosphate(3-) + AMP + Gln-tRNA(Gln) <-> ATP + L-glutamine zwitterion + tRNA(Gln)  (intracellular)

7. Asp-tRNA(Asn):L-glutamine amido-ligase (ADP-forming), EC 6.3.5.6
   H2O + ATP + L-glutamine zwitterion + L-aspartyl-tRNA(Asn) <-> 2 H(+) + ADP + L-glutamate + Asn-tRNA(Asn) + phosphate  (intracellular)
   Genes: Rhom172_0565 or Rhom172_0669 or Rhom172_1536 or Rhom172_2509 or MetaCyc_GJAN_579_MONOMER or MetaCyc_GJAN_2556_MONOMER

8. L-Asparagine:tRNA(Asn) ligase (AMP-forming), EC 6.1.1.22
   H(+) + diphosphate(3-) + AMP + Asn-tRNA(Asn) <-> L-asparagine zwitterion + ATP + tRNA(Asn)  (intracellular)
   Genes: Rhom172_1517 or MetaCyc_GJAN_1552_MONOMER

9. L-Aspartate:tRNAAsp ligase (AMP-forming), EC 6.1.1.-, 6.1.1.23
   ATP + L-aspartate(1-) + tRNA(Asn) <-> diphosphate(3-) + AMP + L-aspartyl-tRNA(Asn)  (intracellular)
   Genes: MetaCyc_GJAN_1552_MONOMER

10. L-Aspartate:tRNA(Asp) ligase (AMP-forming), EC 6.1.1.12, 6.1.1.23
   ATP + L-aspartate(1-) + tRNA(Asp) <-> diphosphate(3-) + AMP + L-aspartyl-tRNA(Asn)  (intracellular)
   Genes: Rhom172_2348 or MetaCyc_GJAN_2394_MONOMER

11. L-Isoleucine:tRNA(Ile) ligase (AMP-forming), EC 6.1.1.5
   H(+) + diphosphate(3-) + AMP + L-isoleucyl-tRNA(Ile) <-> L-isoleucine zwitterion + ATP + tRNA(Ile)  (intracellular)
   Genes: Rhom172_0818 or MetaCyc_GJAN_841_MONOMER

12. L-Histidine:tRNA(His) ligase (AMP-forming), EC 6.1.1.21
   H(+) + diphosphate(3-) + AMP + L-histidyl-tRNA(His) <-> L-histidine zwitterion + ATP + tRNA(His)  (intracellular)
   Genes: Rhom172_1184 or MetaCyc_GJAN_1215_MONOMER

13. L-Phenylalanine:tRNA(Ala) ligase (AMP-forming), EC 6.1.1.20
   H(+) + diphosphate(3-) + AMP + L-phenylalanyl-tRNA(Phe) <-> ATP + tRNA(Phe) + L-phenylalanine  (intracellular)
   Genes: Rhom172_0613 or Rhom172_0614 or MetaCyc_GJAN_627_MONOMER or MetaCyc_GJAN_628_MONOMER

14. L-Arginine:tRNA(Arg) ligase (AMP-forming), EC 6.1.1.19
   2 H(+) + diphosphate(3-) + AMP + Arg-tRNA(Arg) <-> ATP + L-argininium(1+) + tRNA(Arg)  (intracellular)
   Genes: Rhom172_2249 or MetaCyc_GJAN_2293_MONOMER

15. glycine:tRNA(Gly) ligase (AMP-forming), EC 6.1.1.14
   H(+) + diphosphate(3-) + AMP + glycyl-tRNA(Gly) <-> glycine + ATP + tRNA(Gly)  (intracellular)
   Genes: Rhom172_2483 or MetaCyc_GJAN_2530_MONOMER

16. L-Serine:tRNA(Ser) ligase (AMP-forming), EC 6.1.1.11
   H(+) + diphosphate(3-) + AMP + L-seryl-tRNA(Ser) <-> ATP + L-serine + tRNA(Ser)  (intracellular)
   Genes: Rhom172_0896 or MetaCyc_GJAN_919_MONOMER

17. L-serine:tRNASec ligase (AMP-forming), EC 6.1.1.11
   H(+) + ATP + L-serine + tRNA(Sec) <-> diphosphate(3-) + AMP + L-seryl-tRNA(Sec)  (intracellular)
   Genes: Rhom172_0896 or MetaCyc_GJAN_919_MONOMER

18. L-Valine:tRNAVal ligase (AMP-forming), EC 6.1.1.9
   H(+) + diphosphate(3-) + AMP + L-valyl-tRNA(Val) <-> L-valine zwitterion + ATP + tRNA(Val)  (intracellular)
   Genes: Rhom172_2160 or MetaCyc_GJAN_2202_MONOMER

19. L-Alanine:tRNA(Ala) ligase (AMP-forming), EC 6.1.1.7
   H(+) + diphosphate(3-) + AMP + Ala-tRNA(Ala) <-> ATP + L-alanine zwitterion + tRNA(Ala)  (intracellular)
   Genes: Rhom172_1232 or MetaCyc_GJAN_1263_MONOMER

20. L-Lysine:tRNALys ligase (AMP-forming), EC 6.1.1.6
   H(+) + ATP + L-lysinium(1+) + MNXM95609 <-> diphosphate(3-) + AMP + L-lysyl-tRNA(Lys)  (intracellular)
   Genes: Rhom172_0283 or MetaCyc_GJAN_293_MONOMER

21. L-Leucine:tRNA(Leu) ligase (AMP-forming), EC 6.1.1.4
   H(+) + diphosphate(3-) + AMP + Leu-tRNA(Leu) <-> L-leucine zwitterion + ATP + tRNA(Leu)  (intracellular)
   Genes: Rhom172_2212 or MetaCyc_GJAN_2255_MONOMER

22. L-Threonine:tRNA(Thr) ligase (AMP-forming), EC 6.1.1.3
   H(+) + diphosphate(3-) + AMP + L-threonyl-tRNA(Thr) <-> L-threonine zwitterion + ATP + tRNA(Thr)  (intracellular)
   Genes: Rhom172_0618 or MetaCyc_GJAN_632_MONOMER

23. L-Tryptophan -tRNA(Trp) ligase (AMP-forming), EC 6.1.1.2
   H(+) + diphosphate(3-) + AMP + L-tryptophyl-tRNA(Trp) <-> ATP + tRNA(Trp) + L-tryptophan zwitterion  (intracellular)
   Genes: Rhom172_1831 or MetaCyc_GJAN_1870_MONOMER

24. L-Tyrosine:tRNA(Tyr) ligase (AMP-forming), EC 6.1.1.1
   H(+) + diphosphate(3-) + AMP + L-tyrosyl-tRNA(Tyr) <-> ATP + L-tyrosine zwitterion + tRNA(Tyr)  (intracellular)
   Genes: Rhom172_1844 or MetaCyc_GJAN_1883_MONOMER

25. L-proline:tRNA(Pro) ligase (AMP-forming), EC 6.1.1.15
   H(+) + diphosphate(3-) + AMP + L-prolyl-tRNA(Pro) <-> L-proline + ATP + tRNA(Pro)  (intracellular)
   Genes: Rhom172_2272 or MetaCyc_GJAN_2318_MONOMER

26. L-Glutamate:tRNA(Gln) ligase (AMP-forming), EC 6.1.1.24
   H(+) + ATP + tRNA(Gln) + L-glutamate <-> diphosphate(3-) + AMP + L-glutamyl-tRNA(Glu)  (intracellular)
   Genes: MetaCyc_GJAN_1366_MONOMER